# Metabolic pathways - Hymenobacter sublimis (part 1 of 7)
KEGG pathway hsb01100
Organism: Hymenobacter sublimis (Prokaryotes > Bacteria > Bacteroidota > Hymenobacter)
Projected from a reference pathway through KEGG orthologs, so not all of it need apply to this organism.
Only part of this genome's gene assignments is listed here.
Class: Pathway map

Fatty acid biosynthesis, elongation (module M00083, complete in this genome):
1. Acetyl-[acyl-carrier protein] + Malonyl-[acyl-carrier protein] <=> Acetoacetyl-[acp]. Acetyl-[acyl-carrier protein] + Malonyl-[acyl-carrier protein] <=> Acetoacetyl-[acp] + CO2 + Acyl-carrier protein (R04355, EC 2.3.1.179). Catalysed by 3-oxoacyl-[acyl-carrier-protein] synthase II: fabF (MWH26_02440).
2. Acetoacetyl-[acp] <=> (3R)-3-Hydroxybutanoyl-[acyl-carrier protein]. (3R)-3-Hydroxybutanoyl-[acyl-carrier protein] + NADP+ <=> Acetoacetyl-[acp] + NADPH + H+ (R04533, EC 1.1.1.100). Catalysed by 3-oxoacyl-[acyl-carrier protein] reductase: fabG (MWH26_03700), MWH26_12390, MWH26_18800.
3. (3R)-3-Hydroxybutanoyl-[acyl-carrier protein] <=> But-2-enoyl-[acyl-carrier protein]. (3R)-3-Hydroxybutanoyl-[acyl-carrier protein] <=> But-2-enoyl-[acyl-carrier protein] + H2O (R04428, EC 4.2.1.59). Catalysed by UDP-3-O-[3-hydroxymyristoyl] N-acetylglucosamine deacetylase / 3-hydroxyacyl-[acyl-carrier-protein] dehydratase: MWH26_07430.
4. But-2-enoyl-[acyl-carrier protein] <=> Butyryl-[acp]. Butyryl-[acp] + NAD+ <=> But-2-enoyl-[acyl-carrier protein] + NADH + H+ (R04429, EC 1.3.1.9). Catalysed by enoyl-[acyl-carrier protein] reductase I: MWH26_03020. Alternatively: Butyryl-[acp] + NADP+ <=> But-2-enoyl-[acyl-carrier protein] + NADPH + H+ (R04430, EC 1.3.1.10). Catalysed by enoyl-[acyl-carrier protein] reductase I: MWH26_03020.
5. Butyryl-[acp] + Malonyl-[acyl-carrier protein] <=> 3-Oxohexanoyl-[acp]. Butyryl-[acp] + Malonyl-[acyl-carrier protein] <=> 3-Oxohexanoyl-[acp] + CO2 + Acyl-carrier protein (R04952, EC 2.3.1.179). Catalysed by 3-oxoacyl-[acyl-carrier-protein] synthase II: fabF.
6. 3-Oxohexanoyl-[acp] <=> (3R)-3-Hydroxyhexanoyl-[acyl-carrier protein]. (3R)-3-Hydroxyhexanoyl-[acyl-carrier protein] + NADP+ <=> 3-Oxohexanoyl-[acp] + NADPH + H+ (R04953, EC 1.1.1.100). Catalysed by 3-oxoacyl-[acyl-carrier protein] reductase: fabG, MWH26_12390, MWH26_18800.
7. (3R)-3-Hydroxyhexanoyl-[acyl-carrier protein] <=> trans-Hex-2-enoyl-[acp]. (3R)-3-Hydroxyhexanoyl-[acyl-carrier protein] <=> trans-Hex-2-enoyl-[acp] + H2O (R04954, EC 4.2.1.59). Catalysed by UDP-3-O-[3-hydroxymyristoyl] N-acetylglucosamine deacetylase / 3-hydroxyacyl-[acyl-carrier-protein] dehydratase: MWH26_07430.
8. trans-Hex-2-enoyl-[acp] <=> Hexanoyl-[acp]. Hexanoyl-[acp] + NAD+ <=> trans-Hex-2-enoyl-[acp] + NADH + H+ (R04955, EC 1.3.1.9). Catalysed by enoyl-[acyl-carrier protein] reductase I: MWH26_03020. Alternatively: Hexanoyl-[acp] + NADP+ <=> trans-Hex-2-enoyl-[acp] + NADPH + H+ (R04956, EC 1.3.1.10). Catalysed by enoyl-[acyl-carrier protein] reductase I: MWH26_03020.
9. Hexanoyl-[acp] + Malonyl-[acyl-carrier protein] <=> 3-Oxooctanoyl-[acp]. Hexanoyl-[acp] + Malonyl-[acyl-carrier protein] <=> 3-Oxooctanoyl-[acp] + CO2 + Acyl-carrier protein (R04957, EC 2.3.1.179). Catalysed by 3-oxoacyl-[acyl-carrier-protein] synthase II: fabF.
10. 3-Oxooctanoyl-[acp] <=> (3R)-3-Hydroxyoctanoyl-[acyl-carrier protein]. (3R)-3-Hydroxyoctanoyl-[acyl-carrier protein] + NADP+ <=> 3-Oxooctanoyl-[acp] + NADPH + H+ (R04536, EC 1.1.1.100). Catalysed by 3-oxoacyl-[acyl-carrier protein] reductase: fabG, MWH26_12390, MWH26_18800.
11. (3R)-3-Hydroxyoctanoyl-[acyl-carrier protein] <=> trans-Oct-2-enoyl-[acp]. (3R)-3-Hydroxyoctanoyl-[acyl-carrier protein] <=> trans-Oct-2-enoyl-[acp] + H2O (R04537, EC 4.2.1.59). Catalysed by UDP-3-O-[3-hydroxymyristoyl] N-acetylglucosamine deacetylase / 3-hydroxyacyl-[acyl-carrier-protein] dehydratase: MWH26_07430.
12. trans-Oct-2-enoyl-[acp] <=> Octanoyl-[acp]. Octanoyl-[acp] + NAD+ <=> trans-Oct-2-enoyl-[acp] + NADH + H+ (R04958, EC 1.3.1.9). Catalysed by enoyl-[acyl-carrier protein] reductase I: MWH26_03020. Alternatively: Octanoyl-[acp] + NADP+ <=> trans-Oct-2-enoyl-[acp] + NADPH + H+ (R04959, EC 1.3.1.10). Catalysed by enoyl-[acyl-carrier protein] reductase I: MWH26_03020.
13. Octanoyl-[acp] + Malonyl-[acyl-carrier protein] <=> 3-Oxodecanoyl-[acp]. Octanoyl-[acp] + Malonyl-[acyl-carrier protein] <=> 3-Oxodecanoyl-[acp] + CO2 + Acyl-carrier protein (R04960, EC 2.3.1.179). Catalysed by 3-oxoacyl-[acyl-carrier-protein] synthase II: fabF.
14. 3-Oxodecanoyl-[acp] <=> (3R)-3-Hydroxydecanoyl-[acyl-carrier protein]. (3R)-3-Hydroxydecanoyl-[acyl-carrier protein] + NADP+ <=> 3-Oxodecanoyl-[acp] + NADPH (R04534, EC 1.1.1.100). Catalysed by 3-oxoacyl-[acyl-carrier protein] reductase: fabG, MWH26_12390, MWH26_18800.
15. (3R)-3-Hydroxydecanoyl-[acyl-carrier protein] <=> trans-Dec-2-enoyl-[acp]. (3R)-3-Hydroxydecanoyl-[acyl-carrier protein] <=> trans-Dec-2-enoyl-[acp] + H2O (R04535, EC 4.2.1.59). Catalysed by UDP-3-O-[3-hydroxymyristoyl] N-acetylglucosamine deacetylase / 3-hydroxyacyl-[acyl-carrier-protein] dehydratase: MWH26_07430.
16. trans-Dec-2-enoyl-[acp] <=> Decanoyl-[acp]. Decanoyl-[acp] + NAD+ <=> trans-Dec-2-enoyl-[acp] + NADH + H+ (R04961, EC 1.3.1.9). Catalysed by enoyl-[acyl-carrier protein] reductase I: MWH26_03020. Alternatively: Decanoyl-[acp] + NADP+ <=> trans-Dec-2-enoyl-[acp] + NADPH + H+ (R04962, EC 1.3.1.10). Catalysed by enoyl-[acyl-carrier protein] reductase I: MWH26_03020.
17. Decanoyl-[acp] + Malonyl-[acyl-carrier protein] <=> 3-Oxododecanoyl-[acp]. Decanoyl-[acp] + Malonyl-[acyl-carrier protein] <=> 3-Oxododecanoyl-[acp] + CO2 + Acyl-carrier protein (R04963, EC 2.3.1.179). Catalysed by 3-oxoacyl-[acyl-carrier-protein] synthase II: fabF.
18. 3-Oxododecanoyl-[acp] <=> (3R)-3-Hydroxydodecanoyl-[acyl-carrier protein]. (3R)-3-Hydroxydodecanoyl-[acyl-carrier protein] + NADP+ <=> 3-Oxododecanoyl-[acp] + NADPH + H+ (R04964, EC 1.1.1.100). Catalysed by 3-oxoacyl-[acyl-carrier protein] reductase: fabG, MWH26_12390, MWH26_18800.
19. (3R)-3-Hydroxydodecanoyl-[acyl-carrier protein] <=> trans-Dodec-2-enoyl-[acp]. (3R)-3-Hydroxydodecanoyl-[acyl-carrier protein] <=> trans-Dodec-2-enoyl-[acp] + H2O (R04965, EC 4.2.1.59). Catalysed by UDP-3-O-[3-hydroxymyristoyl] N-acetylglucosamine deacetylase / 3-hydroxyacyl-[acyl-carrier-protein] dehydratase: MWH26_07430.
20. trans-Dodec-2-enoyl-[acp] <=> Dodecanoyl-[acyl-carrier protein]. Dodecanoyl-[acyl-carrier protein] + NAD+ <=> trans-Dodec-2-enoyl-[acp] + NADH + H+ (R04724, EC 1.3.1.9). Catalysed by enoyl-[acyl-carrier protein] reductase I: MWH26_03020. Alternatively: Dodecanoyl-[acyl-carrier protein] + NADP+ <=> trans-Dodec-2-enoyl-[acp] + NADPH + H+ (R04725, EC 1.3.1.10). Catalysed by enoyl-[acyl-carrier protein] reductase I: MWH26_03020.
21. Dodecanoyl-[acyl-carrier protein] + Malonyl-[acyl-carrier protein] <=> 3-Oxotetradecanoyl-[acp]. Dodecanoyl-[acyl-carrier protein] + Malonyl-[acyl-carrier protein] <=> 3-Oxotetradecanoyl-[acp] + CO2 + Acyl-carrier protein (R04726, EC 2.3.1.179). Catalysed by 3-oxoacyl-[acyl-carrier-protein] synthase II: fabF.
22. 3-Oxotetradecanoyl-[acp] <=> (3R)-3-Hydroxytetradecanoyl-[acyl-carrier protein]. (3R)-3-Hydroxytetradecanoyl-[acyl-carrier protein] + NADP+ <=> 3-Oxotetradecanoyl-[acp] + NADPH + H+ (R04566, EC 1.1.1.100). Catalysed by 3-oxoacyl-[acyl-carrier protein] reductase: fabG, MWH26_12390, MWH26_18800.
23. (3R)-3-Hydroxytetradecanoyl-[acyl-carrier protein] <=> trans-Tetradec-2-enoyl-[acp]. (3R)-3-Hydroxytetradecanoyl-[acyl-carrier protein] <=> trans-Tetradec-2-enoyl-[acp] + H2O (R04568, EC 4.2.1.59). Catalysed by UDP-3-O-[3-hydroxymyristoyl] N-acetylglucosamine deacetylase / 3-hydroxyacyl-[acyl-carrier-protein] dehydratase: MWH26_07430.
24. trans-Tetradec-2-enoyl-[acp] <=> Tetradecanoyl-[acp]. Tetradecanoyl-[acp] + NAD+ <=> trans-Tetradec-2-enoyl-[acp] + NADH + H+ (R04966, EC 1.3.1.9). Catalysed by enoyl-[acyl-carrier protein] reductase I: MWH26_03020. Alternatively: Tetradecanoyl-[acp] + NADP+ <=> trans-Tetradec-2-enoyl-[acp] + NADPH + H+ (R04967, EC 1.3.1.10). Catalysed by enoyl-[acyl-carrier protein] reductase I: MWH26_03020.
25. Tetradecanoyl-[acp] + Malonyl-[acyl-carrier protein] <=> 3-Oxohexadecanoyl-[acp]. Tetradecanoyl-[acp] + Malonyl-[acyl-carrier protein] <=> 3-Oxohexadecanoyl-[acp] + CO2 + Acyl-carrier protein (R04968, EC 2.3.1.179). Catalysed by 3-oxoacyl-[acyl-carrier-protein] synthase II: fabF.
26. 3-Oxohexadecanoyl-[acp] <=> (3R)-3-Hydroxypalmitoyl-[acyl-carrier protein]. (3R)-3-Hydroxypalmitoyl-[acyl-carrier protein] + NADP+ <=> 3-Oxohexadecanoyl-[acp] + NADPH + H+ (R04543, EC 1.1.1.100). Catalysed by 3-oxoacyl-[acyl-carrier protein] reductase: fabG, MWH26_12390, MWH26_18800.
27. (3R)-3-Hydroxypalmitoyl-[acyl-carrier protein] <=> trans-Hexadec-2-enoyl-[acp]. (3R)-3-Hydroxypalmitoyl-[acyl-carrier protein] <=> trans-Hexadec-2-enoyl-[acp] + H2O (R04544, EC 4.2.1.59). Catalysed by UDP-3-O-[3-hydroxymyristoyl] N-acetylglucosamine deacetylase / 3-hydroxyacyl-[acyl-carrier-protein] dehydratase: MWH26_07430.
28. trans-Hexadec-2-enoyl-[acp] <=> Hexadecanoyl-[acp]. Hexadecanoyl-[acp] + NAD+ <=> trans-Hexadec-2-enoyl-[acp] + NADH + H+ (R04969, EC 1.3.1.9). Catalysed by enoyl-[acyl-carrier protein] reductase I: MWH26_03020. Alternatively: Hexadecanoyl-[acp] + NADP+ <=> trans-Hexadec-2-enoyl-[acp] + NADPH + H+ (R04970, EC 1.3.1.10). Catalysed by enoyl-[acyl-carrier protein] reductase I: MWH26_03020.

Citrate cycle (TCA cycle, Krebs cycle) (module M00009, complete in this genome):
1. Acetyl-CoA + Oxaloacetate <=> Citrate. Citrate + CoA <=> Acetyl-CoA + H2O + Oxaloacetate (R00351, EC 2.3.3.1). Catalysed by citrate synthase: MWH26_07930.
2. Citrate <=> Isocitrate. Citrate <=> cis-Aconitate + H2O (R01325, EC 4.2.1.3). Catalysed by aconitate hydratase: MWH26_04310. Then: Isocitrate <=> cis-Aconitate + H2O (R01900, EC 4.2.1.3). Catalysed by aconitate hydratase: MWH26_04310. Alternatively: Citrate <=> Isocitrate (R01324, EC 4.2.1.3). Catalysed by aconitate hydratase: MWH26_04310.
3. Isocitrate <=> 2-Oxoglutarate. Isocitrate + NADP+ <=> Oxalosuccinate + NADPH + H+ (R01899, EC 1.1.1.42). Catalysed by isocitrate dehydrogenase: icd (MWH26_01815). Then: Oxalosuccinate <=> 2-Oxoglutarate + CO2 (R00268, EC 1.1.1.42). Catalysed by isocitrate dehydrogenase: icd. Alternatively: Isocitrate + NADP+ <=> 2-Oxoglutarate + CO2 + NADPH + H+ (R00267, EC 1.1.1.42). Catalysed by isocitrate dehydrogenase: icd. Alternatively: Isocitrate + NAD+ <=> 2-Oxoglutarate + CO2 + NADH + H+ (R00709, EC 1.1.1.41). Catalysed by isocitrate dehydrogenase (NAD+): MWH26_18485.
4. 2-Oxoglutarate + Enzyme N6-(lipoyl)lysine => [Dihydrolipoyllysine-residue succinyltransferase] S-succinyldihydrolipoyllysine. 2-Oxoglutarate + Thiamin diphosphate <=> 3-Carboxy-1-hydroxypropyl-ThPP + CO2 (R00621, EC 1.2.4.2). Catalysed by 2-oxoglutarate dehydrogenase E1 component: MWH26_16450. Then: 3-Carboxy-1-hydroxypropyl-ThPP + Enzyme N6-(lipoyl)lysine <=> [Dihydrolipoyllysine-residue succinyltransferase] S-succinyldihydrolipoyllysine + Thiamin diphosphate (R03316, EC 1.2.4.2). Catalysed by 2-oxoglutarate dehydrogenase E1 component: MWH26_16450. Alternatively: 2-Oxoglutarate + Enzyme N6-(lipoyl)lysine <=> [Dihydrolipoyllysine-residue succinyltransferase] S-succinyldihydrolipoyllysine + CO2 (R01700, EC 1.2.4.2). Catalysed by 2-oxoglutarate dehydrogenase E1 component: MWH26_16450.
5. [Dihydrolipoyllysine-residue succinyltransferase] S-succinyldihydrolipoyllysine => Succinyl-CoA + Enzyme N6-(dihydrolipoyl)lysine. Succinyl-CoA + Enzyme N6-(dihydrolipoyl)lysine <=> CoA + [Dihydrolipoyllysine-residue succinyltransferase] S-succinyldihydrolipoyllysine (R02570, EC 2.3.1.61). Catalysed by 2-oxoglutarate dehydrogenase E2 component (dihydrolipoamide succinyltransferase): MWH26_07395, odhB (MWH26_16445).
6. Enzyme N6-(dihydrolipoyl)lysine <=> Enzyme N6-(lipoyl)lysine. Enzyme N6-(dihydrolipoyl)lysine + NAD+ <=> Enzyme N6-(lipoyl)lysine + NADH + H+ (R07618, EC 1.8.1.4). Catalysed by dihydrolipoyl dehydrogenase: lpdA (MWH26_03715), lpdA (MWH26_16395).
7. Succinyl-CoA <=> Succinate. ATP + Succinate + CoA <=> ADP + Orthophosphate + Succinyl-CoA (R00405, EC 6.2.1.5). Catalysed by succinyl-CoA synthetase alpha subunit: sucD (MWH26_01970); succinyl-CoA synthetase beta subunit: sucC (MWH26_04490).
8. Succinate <=> Fumarate. Quinone + Succinate <=> Hydroquinone + Fumarate (R02164, EC 1.3.5.1). Catalysed by succinate dehydrogenase flavoprotein subunit: MWH26_04240; succinate dehydrogenase iron-sulfur subunit: MWH26_04235; succinate dehydrogenase cytochrome b subunit: MWH26_04245.
9. Fumarate <=> (S)-Malate. (S)-Malate <=> Fumarate + H2O (R01082, EC 4.2.1.2). Catalysed by fumarate hydratase, class II: fumC (MWH26_17645).
10. (S)-Malate <=> Oxaloacetate. (S)-Malate + NAD+ <=> Oxaloacetate + NADH + H+ (R00342, EC 1.1.1.37). Catalysed by malate dehydrogenase: mdh (MWH26_02975). Alternatively: (S)-Malate + Quinone <=> Oxaloacetate + Hydroquinone (R00361, EC 1.1.5.4). Catalysed by malate dehydrogenase (quinone): MWH26_05455.

Tetrahydrofolate biosynthesis, GTP => THF (module M00126, complete in this genome):
1. GTP <=> Formamidopyrimidine nucleoside triphosphate. GTP + H2O <=> Formamidopyrimidine nucleoside triphosphate (R00428, EC 3.5.4.16). Catalysed by GTP cyclohydrolase IA: folE (MWH26_13560).
2. Formamidopyrimidine nucleoside triphosphate <=> 2,5-Diaminopyrimidine nucleoside triphosphate. Formamidopyrimidine nucleoside triphosphate + H2O <=> 2,5-Diaminopyrimidine nucleoside triphosphate + Formate (R05046, EC 3.5.4.16). Catalysed by GTP cyclohydrolase IA: folE.
3. 2,5-Diaminopyrimidine nucleoside triphosphate <=> 2,5-Diamino-6-(5'-triphosphoryl-3',4'-trihydroxy-2'-oxopentyl)-amino-4-oxopyrimidine (R05048, EC 3.5.4.16). Catalysed by GTP cyclohydrolase IA: folE.
4. 2,5-Diamino-6-(5'-triphosphoryl-3',4'-trihydroxy-2'-oxopentyl)-amino-4-oxopyrimidine <=> 7,8-Dihydroneopterin 3'-triphosphate. 7,8-Dihydroneopterin 3'-triphosphate + H2O <=> 2,5-Diamino-6-(5'-triphosphoryl-3',4'-trihydroxy-2'-oxopentyl)-amino-4-oxopyrimidine (R04639, EC 3.5.4.16). Catalysed by GTP cyclohydrolase IA: folE.
5. 7,8-Dihydroneopterin 3'-triphosphate <=> Dihydroneopterin phosphate. Reaction R04638.
6. Dihydroneopterin phosphate <=> 7,8-Dihydroneopterin. Reaction R04621.
- Alternative to steps 5-6: 7,8-Dihydroneopterin 3'-triphosphate <=> 7,8-Dihydroneopterin. 7,8-Dihydroneopterin 3'-triphosphate + 3 H2O <=> 7,8-Dihydroneopterin + 3 Orthophosphate (R04620, EC 3.1.3.1). Catalysed by alkaline phosphatase D: MWH26_12425.
7. 7,8-Dihydroneopterin <=> 6-(Hydroxymethyl)-7,8-dihydropterin. 7,8-Dihydroneopterin <=> Glycolaldehyde + 6-(Hydroxymethyl)-7,8-dihydropterin (R03504, EC 4.1.2.25). Catalysed by 7,8-dihydroneopterin aldolase/epimerase/oxygenase: folB (MWH26_13415).
8. 6-(Hydroxymethyl)-7,8-dihydropterin <=> 6-Hydroxymethyl-7,8-dihydropterin diphosphate. ATP + 6-(Hydroxymethyl)-7,8-dihydropterin <=> AMP + 6-Hydroxymethyl-7,8-dihydropterin diphosphate (R03503, EC 2.7.6.3). Catalysed by 2-amino-4-hydroxy-6-hydroxymethyldihydropteridine diphosphokinase: folK (MWH26_04265).
9. From the product of step 7: 6-(Hydroxymethyl)-7,8-dihydropterin <=> Dihydropteroate. 6-(Hydroxymethyl)-7,8-dihydropterin + 4-Aminobenzoate <=> Dihydropteroate + H2O (R03066, EC 2.5.1.15). Catalysed by dihydropteroate synthase: folP (MWH26_16645).
10. From the product of step 8: 6-Hydroxymethyl-7,8-dihydropterin diphosphate <=> Dihydropteroate. 6-Hydroxymethyl-7,8-dihydropterin diphosphate + 4-Aminobenzoate <=> Diphosphate + Dihydropteroate (R03067, EC 2.5.1.15). Catalysed by dihydropteroate synthase: folP.
11. Dihydropteroate <=> Dihydrofolate. ATP + Dihydropteroate + L-Glutamate <=> ADP + Orthophosphate + Dihydrofolate (R02237, EC 6.3.2.12, 6.3.2.17). Catalysed by dihydrofolate synthase / folylpolyglutamate synthase: MWH26_08360.
12. Dihydrofolate <=> Tetrahydrofolate. Tetrahydrofolate + NAD+ <=> Dihydrofolate + NADH + H+ (R00936, EC 1.5.1.3). Catalysed by dihydrofolate reductase: MWH26_11325. Alternatively: Tetrahydrofolate + NADP+ <=> Dihydrofolate + NADPH + H+ (R00939, EC 1.5.1.3). Catalysed by dihydrofolate reductase: MWH26_11325.

De novo purine biosynthesis, PRPP + glutamine => IMP (module M00048, complete in this genome):
1. 5-Phospho-alpha-D-ribose 1-diphosphate + L-Glutamine <=> 5-Phosphoribosylamine. 5-Phosphoribosylamine + Diphosphate + L-Glutamate <=> L-Glutamine + 5-Phospho-alpha-D-ribose 1-diphosphate + H2O (R01072, EC 2.4.2.14). Catalysed by amidophosphoribosyltransferase: purF (MWH26_16125).
2. 5-Phosphoribosylamine <=> 5'-Phosphoribosylglycinamide. ATP + 5-Phosphoribosylamine + Glycine <=> ADP + Orthophosphate + 5'-Phosphoribosylglycinamide (R04144, EC 6.3.4.13). Catalysed by phosphoribosylamine---glycine ligase: purD (MWH26_16135).
3. 5'-Phosphoribosylglycinamide <=> 5'-Phosphoribosyl-N-formylglycinamide. 10-Formyltetrahydrofolate + 5'-Phosphoribosylglycinamide <=> Tetrahydrofolate + 5'-Phosphoribosyl-N-formylglycinamide (R04325, EC 2.1.2.2). Catalysed by phosphoribosylglycinamide formyltransferase 1: purN (MWH26_16130).
4. 5'-Phosphoribosyl-N-formylglycinamide <=> 2-(Formamido)-N1-(5'-phosphoribosyl)acetamidine. ATP + 5'-Phosphoribosyl-N-formylglycinamide + L-Glutamine + H2O <=> ADP + Orthophosphate + 2-(Formamido)-N1-(5'-phosphoribosyl)acetamidine + L-Glutamate (R04463, EC 6.3.5.3). Catalysed by phosphoribosylformylglycinamidine synthase subunit PurQ / glutaminase: MWH26_16160; phosphoribosylformylglycinamidine synthase subunit PurSL: MWH26_16165.
5. 2-(Formamido)-N1-(5'-phosphoribosyl)acetamidine <=> Aminoimidazole ribotide. ATP + 2-(Formamido)-N1-(5'-phosphoribosyl)acetamidine <=> ADP + Orthophosphate + Aminoimidazole ribotide (R04208, EC 6.3.3.1). Catalysed by phosphoribosylformylglycinamidine cyclo-ligase: MWH26_16120.
6. Aminoimidazole ribotide <=> 5-Carboxyamino-1-(5-phospho-D-ribosyl)imidazole. ATP + Aminoimidazole ribotide + HCO3- <=> ADP + Orthophosphate + 5-Carboxyamino-1-(5-phospho-D-ribosyl)imidazole (R07404, EC 6.3.4.18). Catalysed by 5-(carboxyamino)imidazole ribonucleotide synthase: MWH26_04805.
7. 5-Carboxyamino-1-(5-phospho-D-ribosyl)imidazole <=> 1-(5-Phospho-D-ribosyl)-5-amino-4-imidazolecarboxylate (R07405, EC 5.4.99.18). Catalysed by 5-(carboxyamino)imidazole ribonucleotide mutase: purE (MWH26_03650), purE (MWH26_04810).
8. 1-(5-Phospho-D-ribosyl)-5-amino-4-imidazolecarboxylate <=> 1-(5'-Phosphoribosyl)-5-amino-4-(N-succinocarboxamide)-imidazole. ATP + 1-(5-Phospho-D-ribosyl)-5-amino-4-imidazolecarboxylate + L-Aspartate <=> ADP + Orthophosphate + 1-(5'-Phosphoribosyl)-5-amino-4-(N-succinocarboxamide)-imidazole (R04591, EC 6.3.2.6). Catalysed by phosphoribosylaminoimidazole-succinocarboxamide synthase: MWH26_16155.
9. 1-(5'-Phosphoribosyl)-5-amino-4-(N-succinocarboxamide)-imidazole <=> 1-(5'-Phosphoribosyl)-5-amino-4-imidazolecarboxamide. 1-(5'-Phosphoribosyl)-5-amino-4-(N-succinocarboxamide)-imidazole <=> Fumarate + 1-(5'-Phosphoribosyl)-5-amino-4-imidazolecarboxamide (R04559, EC 4.3.2.2). Catalysed by adenylosuccinate lyase: purB (MWH26_12220).
10. 1-(5'-Phosphoribosyl)-5-amino-4-imidazolecarboxamide <=> 1-(5'-Phosphoribosyl)-5-formamido-4-imidazolecarboxamide. 10-Formyltetrahydrofolate + 1-(5'-Phosphoribosyl)-5-amino-4-imidazolecarboxamide <=> Tetrahydrofolate + 1-(5'-Phosphoribosyl)-5-formamido-4-imidazolecarboxamide (R04560, EC 2.1.2.3). Catalysed by phosphoribosylaminoimidazolecarboxamide formyltransferase / IMP cyclohydrolase: purH (MWH26_01230).
11. 1-(5'-Phosphoribosyl)-5-formamido-4-imidazolecarboxamide <=> IMP. IMP + H2O <=> 1-(5'-Phosphoribosyl)-5-formamido-4-imidazolecarboxamide (R01127, EC 3.5.4.10). Catalysed by phosphoribosylaminoimidazolecarboxamide formyltransferase / IMP cyclohydrolase: purH.

Histidine biosynthesis, PRPP => histidine (module M00026, complete in this genome):
1. 5-Phospho-alpha-D-ribose 1-diphosphate <=> 1-(5-Phospho-D-ribosyl)-ATP. 1-(5-Phospho-D-ribosyl)-ATP + Diphosphate <=> ATP + 5-Phospho-alpha-D-ribose 1-diphosphate (R01071, EC 2.4.2.17). Catalysed by ATP phosphoribosyltransferase: hisG (MWH26_08425).
2. 1-(5-Phospho-D-ribosyl)-ATP <=> Phosphoribosyl-AMP. 1-(5-Phospho-D-ribosyl)-ATP + H2O <=> Phosphoribosyl-AMP + Diphosphate (R04035, EC 3.6.1.31). Catalysed by phosphoribosyl-AMP cyclohydrolase / phosphoribosyl-ATP pyrophosphohydrolase: hisIE (MWH26_08465).
3. Phosphoribosyl-AMP <=> 5-(5-Phospho-D-ribosylaminoformimino)-1-(5-phosphoribosyl)-imidazole-4-carboxamide. Phosphoribosyl-AMP + H2O <=> 5-(5-Phospho-D-ribosylaminoformimino)-1-(5-phosphoribosyl)-imidazole-4-carboxamide (R04037, EC 3.5.4.19). Catalysed by phosphoribosyl-AMP cyclohydrolase / phosphoribosyl-ATP pyrophosphohydrolase: hisIE.
4. 5-(5-Phospho-D-ribosylaminoformimino)-1-(5-phosphoribosyl)-imidazole-4-carboxamide <=> N-(5'-Phospho-D-1'-ribulosylformimino)-5-amino-1-(5''-phospho-D-ribosyl)-4-imidazolecarboxamide (R04640, EC 5.3.1.16). Catalysed by phosphoribosylformimino-5-aminoimidazole carboxamide ribotide isomerase: hisA (MWH26_08455).
5. N-(5'-Phospho-D-1'-ribulosylformimino)-5-amino-1-(5''-phospho-D-ribosyl)-4-imidazolecarboxamide <=> D-erythro-1-(Imidazol-4-yl)glycerol 3-phosphate. N-(5'-Phospho-D-1'-ribulosylformimino)-5-amino-1-(5''-phospho-D-ribosyl)-4-imidazolecarboxamide + L-Glutamine <=> D-erythro-1-(Imidazol-4-yl)glycerol 3-phosphate + 1-(5'-Phosphoribosyl)-5-amino-4-imidazolecarboxamide + L-Glutamate (R04558, EC 4.3.2.10). Catalysed by imidazole glycerol-phosphate synthase subunit HisF: hisF (MWH26_08460); imidazole glycerol-phosphate synthase subunit HisH: hisH (MWH26_08450).
6. D-erythro-1-(Imidazol-4-yl)glycerol 3-phosphate <=> 3-(Imidazol-4-yl)-2-oxopropyl phosphate. D-erythro-1-(Imidazol-4-yl)glycerol 3-phosphate <=> 3-(Imidazol-4-yl)-2-oxopropyl phosphate + H2O (R03457, EC 4.2.1.19). Catalysed by imidazoleglycerol-phosphate dehydratase / histidinol-phosphatase: hisB (MWH26_08445).
7. 3-(Imidazol-4-yl)-2-oxopropyl phosphate <=> L-Histidinol phosphate. L-Histidinol phosphate + 2-Oxoglutarate <=> 3-(Imidazol-4-yl)-2-oxopropyl phosphate + L-Glutamate (R03243, EC 2.6.1.9). Catalysed by histidinol-phosphate aminotransferase: hisC (MWH26_08435).
8. L-Histidinol phosphate <=> L-Histidinol. L-Histidinol phosphate + H2O <=> L-Histidinol + Orthophosphate (R03013, EC 3.1.3.15). Catalysed by imidazoleglycerol-phosphate dehydratase / histidinol-phosphatase: hisB.
9. L-Histidinol <=> L-Histidinal. L-Histidinol + NAD+ <=> L-Histidinal + NADH + H+ (R03012, EC 1.1.1.23). Catalysed by histidinol dehydrogenase: hisD (MWH26_08430).
10. L-Histidinal <=> L-Histidine. L-Histidinal + H2O + NAD+ <=> L-Histidine + NADH + H+ (R01163, EC 1.1.1.23). Catalysed by histidinol dehydrogenase: hisD.

Heme biosynthesis, plants and bacteria, glutamate => heme (module M00121, complete in this genome):
1. L-Glutamate <=> L-Glutamyl-tRNA(Glu). tRNA(Glu) + L-Glutamate + ATP <=> L-Glutamyl-tRNA(Glu) + Diphosphate + AMP (R05578, EC 6.1.1.17). Catalysed by glutamyl-tRNA synthetase: MWH26_01720, gltX (MWH26_18250).
2. L-Glutamyl-tRNA(Glu) <=> (S)-4-Amino-5-oxopentanoate. L-Glutamyl-tRNA(Glu) + NADPH + H+ <=> (S)-4-Amino-5-oxopentanoate + tRNA(Glu) + NADP+ (R04109, EC 1.2.1.70). Catalysed by glutamyl-tRNA reductase: hemA (MWH26_18560).
3. (S)-4-Amino-5-oxopentanoate <=> 5-Aminolevulinate. 5-Aminolevulinate <=> (S)-4-Amino-5-oxopentanoate (R02272, EC 5.4.3.8). Catalysed by glutamate-1-semialdehyde 2,1-aminomutase: hemL (MWH26_06070).
4. 5-Aminolevulinate <=> Porphobilinogen. 2 5-Aminolevulinate <=> Porphobilinogen + 2 H2O (R00036, EC 4.2.1.24). Catalysed by porphobilinogen synthase: hemB (MWH26_16815).
5. Porphobilinogen <=> Hydroxymethylbilane. 4 Porphobilinogen + H2O <=> Hydroxymethylbilane + 4 Ammonia (R00084, EC 2.5.1.61). Catalysed by hydroxymethylbilane synthase: hemC (MWH26_14175).
6. Hydroxymethylbilane <=> Uroporphyrinogen III. Hydroxymethylbilane <=> Uroporphyrinogen III + H2O (R03165, EC 4.2.1.75). Catalysed by uroporphyrinogen-III synthase: MWH26_00200.
7. Uroporphyrinogen III <=> Coproporphyrinogen III. Uroporphyrinogen III <=> Coproporphyrinogen III + 4 CO2 (R03197, EC 4.1.1.37). Catalysed by uroporphyrinogen decarboxylase: hemE (MWH26_03635).
8. Coproporphyrinogen III <=> Protoporphyrinogen IX. Coproporphyrinogen III + Oxygen <=> Protoporphyrinogen IX + 2 CO2 + 2 H2O (R03220, EC 1.3.3.3). Catalysed by coproporphyrinogen III oxidase: hemF (MWH26_08760).
9. Protoporphyrinogen IX <=> Protoporphyrin. Protoporphyrinogen IX + 3 Oxygen <=> Protoporphyrin + 3 Hydrogen peroxide (R03222, EC 1.3.3.4). Catalysed by protoporphyrinogen/coproporphyrinogen III oxidase: hemG (MWH26_12200).
10. Protoporphyrin <=> Heme. Protoporphyrin + Fe2+ <=> Heme + 2 H+ (R00310, EC 4.98.1.1). Catalysed by protoporphyrin/coproporphyrin ferrochelatase: hemH (MWH26_00665).

Methionine biosynthesis, aspartate => homoserine => methionine (module M00017, complete in this genome):
1. L-Aspartate <=> 4-Phospho-L-aspartate. ATP + L-Aspartate <=> ADP + 4-Phospho-L-aspartate (R00480, EC 2.7.2.4). Catalysed by aspartate kinase: MWH26_05275, MWH26_07205; bifunctional aspartokinase / homoserine dehydrogenase 1: thrA (MWH26_17540).
2. 4-Phospho-L-aspartate <=> L-Aspartate 4-semialdehyde. L-Aspartate 4-semialdehyde + Orthophosphate + NADP+ <=> 4-Phospho-L-aspartate + NADPH + H+ (R02291, EC 1.2.1.11). Catalysed by aspartate-semialdehyde dehydrogenase: MWH26_15540.
3. L-Aspartate 4-semialdehyde <=> L-Homoserine. L-Homoserine + NAD+ <=> L-Aspartate 4-semialdehyde + NADH + H+ (R01773, EC 1.1.1.3). Catalysed by homoserine dehydrogenase: MWH26_15605; bifunctional aspartokinase / homoserine dehydrogenase 1: thrA. Alternatively: L-Homoserine + NADP+ <=> L-Aspartate 4-semialdehyde + NADPH + H+ (R01775, EC 1.1.1.3). Catalysed by homoserine dehydrogenase: MWH26_15605; bifunctional aspartokinase / homoserine dehydrogenase 1: thrA.
4. L-Homoserine <=> O-Succinyl-L-homoserine. Succinyl-CoA + L-Homoserine <=> CoA + O-Succinyl-L-homoserine (R01777, EC 2.3.1.46). Catalysed by homoserine O-acetyltransferase/O-succinyltransferase: metX (MWH26_15600).
5. O-Succinyl-L-homoserine <=> L-Cystathionine. O-Succinyl-L-homoserine + L-Cysteine <=> L-Cystathionine + Succinate (R03260, EC 2.5.1.48). Catalysed by cystathionine gamma-synthase: MWH26_02350.
6. From the product of step 3: L-Homoserine <=> O-Phospho-L-homoserine. ATP + L-Homoserine <=> ADP + O-Phospho-L-homoserine (R01771, EC 2.7.1.39). Catalysed by homoserine kinase: MWH26_17545.
7. O-Phospho-L-homoserine <=> L-Cystathionine. Reaction R13363.
8. L-Cystathionine <=> L-Homocysteine. L-Cystathionine + H2O <=> L-Homocysteine + Ammonia + Pyruvate (R01286, EC 4.4.1.13). Catalysed by cysteine-S-conjugate beta-lyase: MWH26_13910.
9. L-Homocysteine <=> L-Methionine. 5-Methyltetrahydrofolate + L-Homocysteine <=> Tetrahydrofolate + L-Methionine (R00946, EC 2.1.1.13). Catalysed by 5-methyltetrahydrofolate--homocysteine methyltransferase: metH (MWH26_17015).

Lysine biosynthesis, DAP aminotransferase pathway, aspartate => lysine (module M00527, complete in this genome):
1. L-Aspartate <=> 4-Phospho-L-aspartate. Reaction R00480 (MWH26_05275, MWH26_07205, thrA), as in step 1 of module M00017.
2. 4-Phospho-L-aspartate <=> L-Aspartate 4-semialdehyde. Reaction R02291 (MWH26_15540), as in step 2 of module M00017.
3. L-Aspartate 4-semialdehyde <=> (2S,4S)-4-Hydroxy-2,3,4,5-tetrahydrodipicolinate. L-Aspartate 4-semialdehyde + Pyruvate <=> (2S,4S)-4-Hydroxy-2,3,4,5-tetrahydrodipicolinate + H2O (R10147, EC 4.3.3.7). Catalysed by 4-hydroxy-tetrahydrodipicolinate synthase: dapA (MWH26_07725).
4. (2S,4S)-4-Hydroxy-2,3,4,5-tetrahydrodipicolinate <=> 2,3,4,5-Tetrahydrodipicolinate. 2,3,4,5-Tetrahydrodipicolinate + NAD+ + H2O <=> (2S,4S)-4-Hydroxy-2,3,4,5-tetrahydrodipicolinate + NADH + H+ (R04198, EC 1.17.1.8). Catalysed by 4-hydroxy-tetrahydrodipicolinate reductase: dapB (MWH26_12700). Alternatively: 2,3,4,5-Tetrahydrodipicolinate + NADP+ + H2O <=> (2S,4S)-4-Hydroxy-2,3,4,5-tetrahydrodipicolinate + NADPH + H+ (R04199, EC 1.17.1.8). Catalysed by 4-hydroxy-tetrahydrodipicolinate reductase: dapB.
5. 2,3,4,5-Tetrahydrodipicolinate <=> LL-2,6-Diaminoheptanedioate. LL-2,6-Diaminoheptanedioate + 2-Oxoglutarate <=> 2,3,4,5-Tetrahydrodipicolinate + L-Glutamate + H2O (R07613, EC 2.6.1.83). Catalysed by LL-diaminopimelate aminotransferase: MWH26_17680.
6. LL-2,6-Diaminoheptanedioate <=> meso-2,6-Diaminoheptanedioate (R02735, EC 5.1.1.7). Catalysed by diaminopimelate epimerase: dapF (MWH26_14675).
7. meso-2,6-Diaminoheptanedioate <=> L-Lysine. meso-2,6-Diaminoheptanedioate <=> L-Lysine + CO2 (R00451, EC 4.1.1.20). Catalysed by diaminopimelate decarboxylase: lysA (MWH26_05270).
